Path2Models BMID000000142726: Purine metabolism
Organism: Streptococcus pyogenes M1 476
77 reactions and 64 genes.
The model assigns no subsystems; reactions are grouped by the KEGG pathway of their KEGG reaction, so a group may be only a fragment of its pathway. Arrows are two-way because the pipeline did not curate directions.

- pyruvate + ATP ⇌ H(+) + ADP + phosphoenolpyruvate in the intracellular. ATP:pyruvate 2-O-phosphotransferase (EC 2.7.1.40), encoded by M1GAS476_1043 or M1GAS476_0728 or M1GAS476_0834.
- H(+) + pyruvate + GTP ⇌ H(+) + GDP(2-) + phosphoenolpyruvate in the intracellular. GTP:pyruvate 2-O-phosphotransferase (EC 2.7.1.40), encoded by M1GAS476_1043 or M1GAS476_0728 or M1GAS476_0834.
- thioredoxin + GDP(2-) ⇌ thioredoxin disulfide + H2O + dGDP in the intracellular. 2'-Deoxyguanosine 5'-diphosphate:oxidized-thioredoxin 2'-oxidoreductase (EC 1.17.4.1), encoded by M1GAS476_0412 or M1GAS476_0414 or M1GAS476_1184 or M1GAS476_1186.
- dGDP + ADP ⇌ ATP + dGMP(2-) in the intracellular. ATP:dGMP phosphotransferase (EC 2.7.4.12, 2.7.4.8), encoded by M1GAS476_1419.
- H2O + dGMP(2-) ⇌ 2'-deoxyguanosine + phosphate in the intracellular. 2'-Deoxyguanosine 5'-monophosphate phosphohydrolase (EC 3.1.3.2, 3.1.3.31, 3.1.3.5, 3.1.3.6, 3.6.1.11), encoded by M1GAS476_0737.
- guanine + 2-deoxy-alpha-D-ribose 1-phosphate(2-) ⇌ 2'-deoxyguanosine + phosphate in the intracellular. Deoxyguanosine:orthophosphate ribosyltransferase (EC 2.4.2.1, 2.4.2.4), encoded by M1GAS476_0759 or M1GAS476_0760.
- H(+) + dGMP(2-) + ADP ⇌ ATP + 2'-deoxyguanosine in the intracellular. ATP:deoxyguanosine 5'-phosphotransferase (EC 2.7.1.113, 2.7.1.74), encoded by M1GAS476_0737.
- H2O + dGTP(3-) ⇌ H(+) + diphosphate(3-) + dGMP(2-) in the intracellular. 2'-Deoxyguanosine 5'-triphosphate diphosphohydrolase (EC 3.5.4.25, 3.6.1.-, 3.6.1.19, 3.6.1.23, 3.6.1.55, 3.6.1.56), encoded by M1GAS476_0369.
- H2O + L-glutamine zwitterion + 5-phosphoribosyl diphosphate ⇌ diphosphate(3-) + 5-phosphonato-D-ribosylaminium(1-) + L-glutamate in the intracellular. 5-phosphoribosylamine:diphosphate phospho-alpha-D-ribosyltransferase (glutamate-amidating) (EC 2.4.2.14), encoded by M1GAS476_0045.
- H2O + 5'-xanthylate(2-) + ATP + L-glutamine zwitterion ⇌ 2 H(+) + diphosphate(3-) + GMP(3-) + AMP + L-glutamate in the intracellular. Xanthosine-5'-phosphate:L-glutamine amido-ligase (AMP-forming) (EC 6.3.4.1, 6.3.5.2), encoded by M1GAS476_0974.
- H2O + ATP + L-glutamine zwitterion + N(2)-formyl-N(1)-(5-phospho-D-ribosyl)glycinamide(2-) ⇌ H(+) + 2-(Formamido)-N1-(5-prime-phosphoribosyl)acetamidine + ADP + L-glutamate + phosphate in the intracellular. 5'-Phosphoribosylformylglycinamide:L-glutamine amido-ligase (ADP-forming) (EC 6.3.5.3), encoded by M1GAS476_0044.
- H(+) + ATP + 2-(Formamido)-N1-(5-prime-phosphoribosyl)acetamidine ⇌ H(+) + 5-amino-1-(5-phosphonato-D-ribosyl)imidazol-3-ium + ADP + phosphate in the intracellular. 2-(Formamido)-N1-(5-phosphoribosyl)acetamidine cyclo-ligase (ADP-forming) (EC 6.3.3.1), encoded by M1GAS476_0047.
- 2 H(+) + 5-carboxylatoamino-1-(5-O-phosphonato-D-ribosyl)imidazole(3-) + ADP + phosphate ⇌ ATP + 5-amino-1-(5-phosphonato-D-ribosyl)imidazol-3-ium + bicarbonate in the intracellular. 5-amino-1-(5-phospho-D-ribosyl)imidazole:carbon-dioxide ligase (ADP-forming) (EC 6.3.4.18), encoded by M1GAS476_0053.
- 2 H(+) + GMP(3-) + NADPH ⇌ IMP(2-) + NH4(+) + NADP(+) in the intracellular. inosine-5'-phosphate:NADP+ oxidoreductase (aminating) (EC 1.6.6.8, 1.7.1.7), encoded by M1GAS476_0914.
- H(+) + IMP(2-) + L-aspartate(1-) + GTP ⇌ 2 H(+) + GDP(2-) + N(6)-(1,2-dicarboxylatoethyl)-AMP(4-) + phosphate in the intracellular. IMP:L-aspartate ligase (GDP-forming) (EC 6.3.4.4), encoded by M1GAS476_0175.
- AMP + fumarate(2-) ⇌ N(6)-(1,2-dicarboxylatoethyl)-AMP(4-) in the intracellular. N6-(1,2-dicarboxyethyl)AMP AMP-lyase (fumarate-forming) (EC 4.3.2.2), encoded by M1GAS476_0056.
- H(+) + GMP(3-) + ATP ⇌ GDP(2-) + ADP in the intracellular. ATP:GMP phosphotransferase (EC 2.7.4.8), encoded by M1GAS476_1419.
- A 3'-phosphopolynucleotide + phosphate ⇌ GDP(2-) + A 3'-phosphopolynucleotide in the intracellular. polyribonucleotide:phosphate guanylyltransferase (EC 2.7.7.8), encoded by M1GAS476_0277.
- A 3'-phosphopolynucleotide + phosphate ⇌ A 3'-phosphopolynucleotide + ADP in the intracellular. polyribonucleotide:phosphate adenylyltransferase (EC 2.7.7.8), encoded by M1GAS476_0277.
- ATP + A 3'-phosphopolynucleotide ⇌ diphosphate(3-) + A 3'-phosphopolynucleotide in the intracellular. ATP:polynucleotide adenylyltransferase (EC 2.7.7.19, 2.7.7.48, 2.7.7.6), encoded by M1GAS476_0093 or M1GAS476_0119 or M1GAS476_0120 or M1GAS476_1418 or M1GAS476_1690.
- A 3'-phosphopolynucleotide + GTP ⇌ diphosphate(3-) + A 3'-phosphopolynucleotide in the intracellular. GTP:RNA guanylyltransferase (DNA-directed) (EC 2.7.7.48, 2.7.7.6), encoded by M1GAS476_0093 or M1GAS476_0119 or M1GAS476_0120 or M1GAS476_1418 or M1GAS476_1690.
- diphosphate(3-) + DNA ⇌ dATP + DNA in the intracellular. Deoxyadenosine 5'-triphosphate:DNA deoxynucleotidyltransferase (DNA-directed) (EC 2.7.7.7), encoded by M1GAS476_0002 or M1GAS476_0198 or M1GAS476_0264 or M1GAS476_0399 or M1GAS476_1045 or M1GAS476_1173 or M1GAS476_1209 or M1GAS476_1662.
- thioredoxin + ATP ⇌ thioredoxin disulfide + H2O + dATP in the intracellular. 2'-Deoxyadenosine 5'-triphosphate:oxydized-thioredoxin 2'-oxidoreductase (EC 1.17.4.2), encoded by M1GAS476_1842.
- ATP + dADP ⇌ dATP + ADP in the intracellular. ATP:dADP phosphotransferase (EC 2.7.4.6), encoded by M1GAS476_0728 or M1GAS476_0834 or M1GAS476_1043.
- pyruvate + dATP ⇌ H(+) + dADP + phosphoenolpyruvate in the intracellular. dATP:pyruvate 2-O-phosphotransferase (EC 2.7.1.40), encoded by M1GAS476_1043 or M1GAS476_0728 or M1GAS476_0834.
- thioredoxin + ADP ⇌ thioredoxin disulfide + H2O + dADP in the intracellular. 2'-Deoxyadenosine 5'-diphosphate:oxidized-thioredoxin 2'-oxidoreductase (EC 1.17.4.1), encoded by M1GAS476_0412 or M1GAS476_0414 or M1GAS476_1184 or M1GAS476_1186.
- dADP + ADP ⇌ ATP + dAMP in the intracellular. ATP:dAMP phosphotransferase (EC 2.7.4.11, 2.7.4.3), encoded by M1GAS476_0089.
- H2O + dAMP ⇌ 2'-deoxyadenosine + phosphate in the intracellular. 2'-Deoxyadenosine 5'-monophosphate phosphohydrolase (EC 3.1.3.5), encoded by M1GAS476_0737.
- adenine + 2-deoxy-alpha-D-ribose 1-phosphate(2-) ⇌ 2'-deoxyadenosine + phosphate in the intracellular. Deoxyadenosine:orthophosphate ribosyltransferase (EC 2.4.2.1, 2.4.2.4), encoded by M1GAS476_0759 or M1GAS476_0760.
- H(+) + dAMP + ADP ⇌ ATP + 2'-deoxyadenosine in the intracellular. ATP:deoxyadenosine 5'-phosphotransferase (EC 2.7.1.74, 2.7.1.76), encoded by M1GAS476_0737.
- thioredoxin + GTP ⇌ thioredoxin disulfide + H2O + dGTP(3-) in the intracellular. 2'-Deoxyguanosine 5'-triphosphate:oxydized-thioredoxin 2'-oxidoreductase (EC 1.17.4.2), encoded by M1GAS476_1842.
- H(+) + ATP + dGDP ⇌ dGTP(3-) + ADP in the intracellular. ATP:dGDP phosphotransferase (EC 2.7.4.6), encoded by M1GAS476_0728 or M1GAS476_0834 or M1GAS476_1043.
- diphosphate(3-) + DNA ⇌ dGTP(3-) + DNA in the intracellular. Deoxyguanosine 5'-triphosphate:DNA deoxynucleotidyltransferase (DNA-directed) (EC 2.7.7.7), encoded by M1GAS476_0002 or M1GAS476_0198 or M1GAS476_0264 or M1GAS476_0399 or M1GAS476_1045 or M1GAS476_1173 or M1GAS476_1209 or M1GAS476_1662.
- pyruvate + dGTP(3-) ⇌ H(+) + dGDP + phosphoenolpyruvate in the intracellular. dGTP:pyruvate 2-O-phosphotransferase (EC 2.7.1.40), encoded by M1GAS476_1043 or M1GAS476_0728 or M1GAS476_0834.
- adenine + 5-phosphoribosyl diphosphate ⇌ diphosphate(3-) + AMP in the intracellular. AMP:diphosphate phospho-D-ribosyltransferase (EC 2.4.2.7, 2.4.2.8), encoded by M1GAS476_0793.
- 2 H(+) + diphosphate(3-) + GMP(3-) + AMP ⇌ NH4(+) + 5'-xanthylate(2-) + ATP in the intracellular. Xanthosine-5'-phosphate:ammonia ligase (AMP-forming) (EC 6.3.4.1, 6.3.5.2), encoded by M1GAS476_0974.
- 2 H(+) + carbamoyl phosphate(2-) + ADP ⇌ CO(2) + NH4(+) + ATP in the intracellular. ATP:carbamate phosphotransferase (EC 2.7.2.2), encoded by M1GAS476_1334.
- H(+) + NADH(2-) + 5'-xanthylate(2-) ⇌ IMP(2-) + H2O + NAD(+) in the intracellular. IMP:NAD+ oxidoreductase (EC 1.1.1.205), encoded by M1GAS476_1909.
- inosine + phosphate ⇌ IMP(2-) + H2O in the intracellular. Inosine 5'-monophosphate phosphohydrolase (EC 3.1.3.1, 3.1.3.31, 3.1.3.5), encoded by M1GAS476_0737.
- hypoxanthine + 5-phosphoribosyl diphosphate ⇌ diphosphate(3-) + IMP(2-) in the intracellular. IMP:diphosphate phospho-D-ribosyltransferase (EC 2.4.2.8), encoded by M1GAS476_0011.
- H2O + ITP(3-) ⇌ H(+) + diphosphate(3-) + IMP(2-) in the intracellular. Inosine 5'-triphosphate pyrophosphohydrolase (EC 3.6.1.-, 3.6.1.19, 3.6.1.8), encoded by M1GAS476_0369.
- IMP(2-) + H2O ⇌ 5-formamido-1-(5-phospho-D-ribosyl)imidazole-4-carboxamide(2-) in the intracellular. IMP 1,2-hydrolase (decyclizing) (EC 2.1.2.3, 3.5.4.10), encoded by M1GAS476_0049.
- 10-formyltetrahydrofolate(2-) + 5-amino-1-(5-phospho-D-ribosyl)imidazole-4-carboxamide(2-) ⇌ 5-formamido-1-(5-phospho-D-ribosyl)imidazole-4-carboxamide(2-) + (6S)-5,6,7,8-tetrahydrofolate in the intracellular. 10-Formyltetrahydrofolate:5'-phosphoribosyl-5-amino-4-imidazolecarboxamide formyltransferase (EC 2.1.2.3), encoded by M1GAS476_0049 or M1GAS476_0048 or M1GAS476_0984 or M1GAS476_1822.
- ATP + 5-amino-1-(5-phospho-D-ribosyl)imidazole-4-carboxamide(2-) + formate ⇌ 5-formamido-1-(5-phospho-D-ribosyl)imidazole-4-carboxamide(2-) + ADP + phosphate in the intracellular. 5-formaminoimidazole-4-carboxamide-1-beta-D-ribofuranosyl 5'-monophosphate synthetase (EC 6.3.4.-), encoded by M1GAS476_0049.
- H(+) + N(2)-formyl-N(1)-(5-phospho-D-ribosyl)glycinamide(2-) + (6S)-5,6,7,8-tetrahydrofolate ⇌ 10-formyltetrahydrofolate(2-) + N(1)-(5-phospho-D-ribosyl)glycinamide(1-) in the intracellular. 10-Formyltetrahydrofolate:5'-phosphoribosylglycinamide formyltransferase (EC 2.1.2.2), encoded by M1GAS476_0048 or M1GAS476_0049 or M1GAS476_0984 or M1GAS476_1822.
- H(+) + N(1)-(5-phospho-D-ribosyl)glycinamide(1-) + ADP + phosphate ⇌ glycine + ATP + 5-phosphonato-D-ribosylaminium(1-) in the intracellular. 5-Phospho-D-ribosylamine:glycine ligase (ADP-forming) (EC 6.3.4.13), encoded by M1GAS476_0051.
- glycine + 5-formimidoyltetrahydrofolate(2-) ⇌ N-formimidoylglycine zwitterion + (6S)-5,6,7,8-tetrahydrofolate in the intracellular. 5-Formiminotetrahydrofolate:glycine N-formiminotransferase (EC 2.1.2.4), encoded by M1GAS476_1820.
- hypoxanthine + D-ribose 5-phosphate ⇌ IMP(2-) + H2O in the intracellular. 5'-Inosinate phosphoribohydrolase (EC 3.2.2.12), encoded by M1GAS476_0011.
- 9H-xanthine + 5-phosphoribosyl diphosphate ⇌ diphosphate(3-) + 5'-xanthylate(2-) in the intracellular. XMP:pyrophosphate phosphoribosyltransferase (EC 2.4.2.22, 2.4.2.8), encoded by M1GAS476_0011 or M1GAS476_0915.
- guanine + 5-phosphoribosyl diphosphate ⇌ diphosphate(3-) + GMP(3-) in the intracellular. GMP:diphosphate 5-phospho-alpha-D-ribosyltransferase (EC 2.4.2.22, 2.4.2.7, 2.4.2.8), encoded by M1GAS476_0011 or M1GAS476_0915 or M1GAS476_0793.
- guanosine + phosphate ⇌ GMP(3-) + H2O in the intracellular. Guanosine 5'-monophosphate phosphohydrolase (EC 3.1.3.1, 3.1.3.2, 3.1.3.25, 3.1.3.31, 3.1.3.5, 3.1.3.6, 3.6.1.11), encoded by M1GAS476_0737.
- H2O + GTP ⇌ H(+) + diphosphate(3-) + GMP(3-) in the intracellular. GTP diphosphohydrolase (diphosphate-forming) (EC 3.5.4.25, 3.6.1.19, 3.6.1.55, 3.6.1.8, 3.6.1.9), encoded by M1GAS476_0369.
- H(+) + diphosphate(3-) + 5'-xanthylate(2-) ⇌ XTP(3-) + H2O in the intracellular. XTP pyrophosphohydrolase (EC 3.6.1.-, 3.6.1.19), encoded by M1GAS476_0369.
- dITP + H2O ⇌ H(+) + diphosphate(3-) + dIMP in the intracellular. 2'-Deoxyinosine-5'-triphosphate pyrophosphohydrolase (EC 3.6.1.-, 3.6.1.19), encoded by M1GAS476_0369.
- 5-phosphoribosyl diphosphate + 5-amino-4-imidazolecarboxyamide ⇌ diphosphate(3-) + 5-amino-1-(5-phospho-D-ribosyl)imidazole-4-carboxamide(2-) in the intracellular. 1-(5'-Phosphoribosyl)-5-amino-4-imidazolecarboxamide:pyrophosphate phosphoribosyltransferase (EC 2.4.2.7), encoded by M1GAS476_0793.
- (2S)-2-[5-amino-1-(5-O-phosphonato-beta-D-ribosyl)imidazole-4-carboxamido]succinate ⇌ 5-amino-1-(5-phospho-D-ribosyl)imidazole-4-carboxamide(2-) + fumarate(2-) in the intracellular. 1-(5'-Phosphoribosyl)-5-amino-4-(N-succinocarboxamide)-imidazole AMP-lyase (EC 4.3.2.2), encoded by M1GAS476_0056.
- H2O + 5'-xanthylate(2-) ⇌ xanthosine + phosphate in the intracellular. Xanthosine 5'-phosphate phosphohydrolase (EC 3.1.3.5), encoded by M1GAS476_0737.
- 9H-xanthine + alpha-D-ribose 1-phosphate(2-) ⇌ xanthosine + phosphate in the intracellular. Xanthosine:orthophosphate ribosyltransferase (EC 2.4.2.-, 2.4.2.1), encoded by M1GAS476_0759 or M1GAS476_0760.
- H(+) + GTP + ADP ⇌ ATP + GDP(2-) in the intracellular. ATP:GDP phosphotransferase (EC 2.7.4.6, 2.7.4.8), encoded by M1GAS476_0728 or M1GAS476_0834 or M1GAS476_1043.
- H(+) + AMP + 5-phosphoribosyl diphosphate ⇌ ATP + D-ribose 5-phosphate in the intracellular. ATP:D-ribose-5-phosphate diphosphotransferase (EC 2.7.6.1), encoded by M1GAS476_0038 or M1GAS476_0904.
- alpha-D-ribose 1-phosphate(2-) ⇌ D-ribose 5-phosphate in the intracellular. D-Ribose 1,5-phosphomutase (EC 5.4.2.2, 5.4.2.7), encoded by M1GAS476_0757 or M1GAS476_0996.
- H2O + ADP-D-ribose ⇌ 2 H(+) + AMP + D-ribose 5-phosphate in the intracellular. ADP-ribose ribophosphohydrolase (EC 3.6.1.-, 3.6.1.13, 3.6.1.21, 3.6.1.53), encoded by M1GAS476_0427.
- H(+) + (2S)-2-[5-amino-1-(5-O-phosphonato-beta-D-ribosyl)imidazole-4-carboxamido]succinate + ADP + phosphate ⇌ ATP + L-aspartate(1-) + 5-amino-1-(5-phosphonato-D-ribosyl)imidazole-4-carboxylate in the intracellular. 1-(5-Phosphoribosyl)-5-amino-4-carboxyimidazole:L-aspartate ligase (ADP-forming) (EC 6.3.2.6), encoded by M1GAS476_0043.
- 5-amino-1-(5-phosphonato-D-ribosyl)imidazole-4-carboxylate ⇌ 5-carboxylatoamino-1-(5-O-phosphonato-D-ribosyl)imidazole(3-) in the intracellular. 5-carboxyamino-1-(5-phospho-D-ribosyl)imidazole carboxymutase (EC 5.4.99.18), encoded by M1GAS476_0052.
- ATP + ADP ⇌ ATP + ADP in the intracellular. ATP:ADP phosphatransferase (EC 2.4.2.12, 2.7.4.6, 3.6.4.10), encoded by M1GAS476_0728 or M1GAS476_0834 or M1GAS476_1043.
- AMP + ATP ⇌ 2 ADP in the intracellular. ATP:AMP phosphotransferase (EC 2.7.4.3), encoded by M1GAS476_0089.
- hypoxanthine + 2-deoxy-alpha-D-ribose 1-phosphate(2-) ⇌ phosphate + 2'-deoxyinosine in the intracellular. Deoxyinosine:orthophosphate ribosyltransferase (EC 2.4.2.1, 2.4.2.4), encoded by M1GAS476_0759 or M1GAS476_0760.
- H(+) + ATP + IDP ⇌ ITP(3-) + ADP in the intracellular. ATP:IDP phosphotransferase (EC 2.7.4.6), encoded by M1GAS476_0728 or M1GAS476_0834.
- H(+) + AMP + guanosine 3'-diphosphate 5'-triphosphate ⇌ ATP + GTP in the intracellular. ATP:GTP 3'-diphosphotransferase (EC 2.7.6.5), encoded by M1GAS476_0250 or M1GAS476_0906.
- dIDP + ATP ⇌ dITP + ADP in the intracellular. ATP:dIDP phosphotransferase (EC 2.7.4.6), encoded by M1GAS476_0728 or M1GAS476_0834.
- H2O + ATP ⇌ H(+) + ADP + phosphate in the intracellular. ATP phosphohydrolase (EC 3.6.3.6), encoded by M1GAS476_0164 or M1GAS476_0166 or M1GAS476_0167 or M1GAS476_0168 or M1GAS476_0169 or M1GAS476_0170 or M1GAS476_0171 or M1GAS476_0172.
- H(+) + AMP + ADP ⇌ adenosine + ATP in the intracellular. ATP:adenosine 5'-phosphotransferase (EC 2.7.1.20, 2.7.1.74), encoded by M1GAS476_0737.
- adenosine + phosphate ⇌ AMP + H2O in the intracellular. Adenosine 5'-monophosphate phosphohydrolase (EC 3.1.3.1, 3.1.3.2, 3.1.3.31, 3.1.3.5, 3.1.3.6, 3.6.1.11, 3.6.1.5, 3.6.1.9), encoded by M1GAS476_0737.
- adenosine + phosphate ⇌ adenine + alpha-D-ribose 1-phosphate(2-) in the intracellular. Adenosine:phosphate alpha-D-ribosyltransferase (EC 2.4.2.1, 2.4.2.28), encoded by M1GAS476_0759 or M1GAS476_0760.
- H2O + adenosine ⇌ adenine + beta-D-ribose in the intracellular. Adenosine ribohydrolase (EC 3.2.2.1, 3.2.2.7, 3.2.2.8), encoded by M1GAS476_0759 or M1GAS476_0760.
- hypoxanthine + alpha-D-ribose 1-phosphate(2-) ⇌ inosine + phosphate in the intracellular. inosine:phosphate alpha-D-ribosyltransferase (EC 2.4.2.1, 2.4.2.15, 2.4.2.44), encoded by M1GAS476_0759 or M1GAS476_0760.
- guanine + alpha-D-ribose 1-phosphate(2-) ⇌ guanosine + phosphate in the intracellular. guanosine:phosphate alpha-D-ribosyltransferase (EC 2.4.2.1, 2.4.2.15), encoded by M1GAS476_0759 or M1GAS476_0760.